ecModel (SysBioChalmers/EnzymeConstrained_humanModels): Tyrosine metabolism
Organism: Homo sapiens
51 reactions and 15 genes.

1. (No1) (HMR_4681No1)
   phenylalanine [cytosol] + 0.00011201 prot_P20711 [extracellular] => CO2 [cytosol] + phenethylamine [cytosol]
   Genes: DDC

2. (arm) (arm_HMR_4682)
   H2O + O2 + phenethylamine => pmet_HMR_4682  (cytosol)
   Genes: MAOB or AOC3 or MAOA

3. (No1) (HMR_4682No1)
   0.00018756 prot_P27338 [extracellular] + pmet_HMR_4682 [cytosol] => H2O2 [cytosol] + NH3 [cytosol] + phenylacetaldehyde [cytosol]
   Genes: MAOB

4. (arm) (arm_HMR_4683)
   H2O + NAD+ + phenylacetaldehyde => pmet_HMR_4683  (cytosol)
   Genes: ALDH3B1 or ALDH3A1

5. (No1) (HMR_4683No1)
   6.132e-06 prot_P43353 [extracellular] + pmet_HMR_4683 [cytosol] => H+ [cytosol] + NADH [cytosol] + phenylacetate [cytosol]
   Genes: ALDH3B1

6. (arm) (arm_HMR_4686)
   H+ + NADPH + phenylacetate => pmet_HMR_4686  (cytosol)
   Genes: ALDH3B1 or ALDH3A1

7. (No1) (HMR_4686No1)
   5.2411e-06 prot_P43353 [extracellular] + pmet_HMR_4686 [cytosol] => H2O [cytosol] + NADP+ [cytosol] + phenylacetaldehyde [cytosol]
   Genes: ALDH3B1

8. (reversible) (arm) (arm_HMR_4686_REV)
   H2O + NADP+ + phenylacetaldehyde => pmet_HMR_4686_REV  (cytosol)
   Genes: ALDH3B1 or ALDH3A1

9. (reversible) (No1) (HMR_4686_REVNo1)
   7.1592e-06 prot_P43353 [extracellular] + pmet_HMR_4686_REV [cytosol] => H+ [cytosol] + NADPH [cytosol] + phenylacetate [cytosol]
   Genes: ALDH3B1

10. (reversible) (No2) (HMR_4686_REVNo2)
   7.1592e-06 prot_P30838 [extracellular] + pmet_HMR_4686_REV [cytosol] => H+ [cytosol] + NADPH [cytosol] + phenylacetate [cytosol]
   Genes: ALDH3A1

11. (No2) (HMR_4686No2)
   5.2411e-06 prot_P30838 [extracellular] + pmet_HMR_4686 [cytosol] => H2O [cytosol] + NADP+ [cytosol] + phenylacetaldehyde [cytosol]
   Genes: ALDH3A1

12. (No2) (HMR_4683No2)
   6.132e-06 prot_P30838 [extracellular] + pmet_HMR_4683 [cytosol] => H+ [cytosol] + NADH [cytosol] + phenylacetate [cytosol]
   Genes: ALDH3A1

13. (No2) (HMR_4682No2)
   0.00024802 prot_Q16853 [extracellular] + pmet_HMR_4682 [cytosol] => H2O2 [cytosol] + NH3 [cytosol] + phenylacetaldehyde [cytosol]
   Genes: AOC3

14. (No3) (HMR_4682No3)
   0.00018756 prot_P21397 [extracellular] + pmet_HMR_4682 [cytosol] => H2O2 [cytosol] + NH3 [cytosol] + phenylacetaldehyde [cytosol]
   Genes: MAOA

15. (arm) (arm_HMR_7689)
   dopamine + PAPS => pmet_HMR_7689  (cytosol)
   Genes: SULT1A1 or SULT1A2 or SULT1A4 or SULT1A3

16. (No1) (HMR_7689No1)
   pmet_HMR_7689 [cytosol] + 0.0015432 prot_P50225 [extracellular] => dopamine-3-O-sulfate [cytosol] + PAP [cytosol]
   Genes: SULT1A1

17. (No2) (HMR_7689No2)
   pmet_HMR_7689 [cytosol] + 0.0015432 prot_P50226 [extracellular] => dopamine-3-O-sulfate [cytosol] + PAP [cytosol]
   Genes: SULT1A2

18. (No3) (HMR_7689No3)
   pmet_HMR_7689 [cytosol] + 0.0015432 prot_P0DMN0 [extracellular] => dopamine-3-O-sulfate [cytosol] + PAP [cytosol]
   Genes: SULT1A4

19. (No4) (HMR_7689No4)
   pmet_HMR_7689 [cytosol] + 0.0015432 prot_P0DMM9 [extracellular] => dopamine-3-O-sulfate [cytosol] + PAP [cytosol]
   Genes: SULT1A3

20. (No1) (HMR_8529No1)
   H2O [cytosol] + methylamine [cytosol] + O2 [cytosol] + 4.9603e-05 prot_Q16853 [extracellular] => formaldehyde [cytosol] + H2O2 [cytosol] + NH3 [cytosol]
   Genes: AOC3

21. (No1) (HMR_3935No1)
   formaldehyde [cytosol] + GSH [cytosol] + 0.0021872 prot_P35914 [extracellular] => hydroxymethylglutathione [cytosol]
   Genes: HMGCL

22. (reversible) (No1) (HMR_3935_REVNo1)
   hydroxymethylglutathione [cytosol] + 0.0021872 prot_P35914 [extracellular] => formaldehyde [cytosol] + GSH [cytosol]
   Genes: HMGCL

23. (arm) (arm_HMR_8530)
   formaldehyde + GSH + NAD+ => pmet_HMR_8530  (cytosol)
   Genes: ADHFE1 or ADH6 or ADH5 or ADH4

24. (No1) (HMR_8530No1)
   0.0064977 prot_Q8IWW8 [extracellular] + pmet_HMR_8530 [cytosol] => formylglutathione [cytosol] + H+ [cytosol] + NADH [cytosol]
   Genes: ADHFE1

25. (reversible) (arm) (arm_HMR_8530_REV)
   formylglutathione + H+ + NADH => pmet_HMR_8530_REV  (cytosol)
   Genes: ADHFE1 or ADH6 or ADH5 or ADH4

26. (reversible) (No1) (HMR_8530_REVNo1)
   0.0064977 prot_Q8IWW8 [extracellular] + pmet_HMR_8530_REV [cytosol] => formaldehyde [cytosol] + GSH [cytosol] + NAD+ [cytosol]
   Genes: ADHFE1

27. (reversible) (No2) (HMR_8530_REVNo2)
   3.1281e-05 prot_P28332 [extracellular] + pmet_HMR_8530_REV [cytosol] => formaldehyde [cytosol] + GSH [cytosol] + NAD+ [cytosol]
   Genes: ADH6

28. (reversible) (No3) (HMR_8530_REVNo3)
   5.4466e-07 prot_P11766 [extracellular] + pmet_HMR_8530_REV [cytosol] => formaldehyde [cytosol] + GSH [cytosol] + NAD+ [cytosol]
   Genes: ADH5

29. (reversible) (No4) (HMR_8530_REVNo4)
   3.1281e-05 prot_P08319 [extracellular] + pmet_HMR_8530_REV [cytosol] => formaldehyde [cytosol] + GSH [cytosol] + NAD+ [cytosol]
   Genes: ADH4

30. (No2) (HMR_8530No2)
   0.00038742 prot_P28332 [extracellular] + pmet_HMR_8530 [cytosol] => formylglutathione [cytosol] + H+ [cytosol] + NADH [cytosol]
   Genes: ADH6

31. (No3) (HMR_8530No3)
   1.5288e-07 prot_P11766 [extracellular] + pmet_HMR_8530 [cytosol] => formylglutathione [cytosol] + H+ [cytosol] + NADH [cytosol]
   Genes: ADH5

32. (No4) (HMR_8530No4)
   0.00038742 prot_P08319 [extracellular] + pmet_HMR_8530 [cytosol] => formylglutathione [cytosol] + H+ [cytosol] + NADH [cytosol]
   Genes: ADH4

33. (arm) (arm_HMR_8534)
   PAPS + triiodothyronine => pmet_HMR_8534  (cytosol)
   Genes: SULT1A1 or SULT1A2 or SULT1A4 or SULT1A3

34. (No1) (HMR_8534No1)
   0.0022401 prot_P50225 [extracellular] + pmet_HMR_8534 [cytosol] => 3,5,3-triiodothyronine-4-sulfate [cytosol] + PAP [cytosol]
   Genes: SULT1A1

35. (No2) (HMR_8534No2)
   0.0022401 prot_P50226 [extracellular] + pmet_HMR_8534 [cytosol] => 3,5,3-triiodothyronine-4-sulfate [cytosol] + PAP [cytosol]
   Genes: SULT1A2

36. (No3) (HMR_8534No3)
   0.0022401 prot_P0DMN0 [extracellular] + pmet_HMR_8534 [cytosol] => 3,5,3-triiodothyronine-4-sulfate [cytosol] + PAP [cytosol]
   Genes: SULT1A4

37. (No4) (HMR_8534No4)
   0.0022401 prot_P0DMM9 [extracellular] + pmet_HMR_8534 [cytosol] => 3,5,3-triiodothyronine-4-sulfate [cytosol] + PAP [cytosol]
   Genes: SULT1A3

38. (arm) (arm_HMR_8535)
   PAPS + tyramine => pmet_HMR_8535  (cytosol)
   Genes: SULT1A1 or SULT1A2 or SULT1A4 or SULT1A3

39. (No1) (HMR_8535No1)
   0.0022401 prot_P50225 [extracellular] + pmet_HMR_8535 [cytosol] => PAP [cytosol] + tyramine-O-sulfate [cytosol]
   Genes: SULT1A1

40. (No2) (HMR_8535No2)
   0.0022401 prot_P50226 [extracellular] + pmet_HMR_8535 [cytosol] => PAP [cytosol] + tyramine-O-sulfate [cytosol]
   Genes: SULT1A2

41. (No3) (HMR_8535No3)
   0.0022401 prot_P0DMN0 [extracellular] + pmet_HMR_8535 [cytosol] => PAP [cytosol] + tyramine-O-sulfate [cytosol]
   Genes: SULT1A4

42. (No4) (HMR_8535No4)
   0.0022401 prot_P0DMM9 [extracellular] + pmet_HMR_8535 [cytosol] => PAP [cytosol] + tyramine-O-sulfate [cytosol]
   Genes: SULT1A3

43. (arm) (arm_HMR_4685)
   H2O + NAD+ + phenylacetaldehyde => pmet_HMR_4685  (mitochondria)
   Genes: ALDH3B1 or ALDH3A1

44. (No1) (HMR_4685No1)
   6.132e-06 prot_P43353 [extracellular] + pmet_HMR_4685 [mitochondria] => H+ [mitochondria] + NADH [mitochondria] + phenylacetate [mitochondria]
   Genes: ALDH3B1

45. (arm) (arm_HMR_4687)
   H+ + NADPH + phenylacetate => pmet_HMR_4687  (mitochondria)
   Genes: ALDH3B1 or ALDH3A1

46. (No1) (HMR_4687No1)
   5.2411e-06 prot_P43353 [extracellular] + pmet_HMR_4687 [mitochondria] => H2O [mitochondria] + NADP+ [mitochondria] + phenylacetaldehyde [mitochondria]
   Genes: ALDH3B1

47. (reversible) (arm) (arm_HMR_4687_REV)
   H2O + NADP+ + phenylacetaldehyde => pmet_HMR_4687_REV  (mitochondria)
   Genes: ALDH3B1 or ALDH3A1

48. (reversible) (No1) (HMR_4687_REVNo1)
   7.1592e-06 prot_P43353 [extracellular] + pmet_HMR_4687_REV [mitochondria] => H+ [mitochondria] + NADPH [mitochondria] + phenylacetate [mitochondria]
   Genes: ALDH3B1

49. (reversible) (No2) (HMR_4687_REVNo2)
   7.1592e-06 prot_P30838 [extracellular] + pmet_HMR_4687_REV [mitochondria] => H+ [mitochondria] + NADPH [mitochondria] + phenylacetate [mitochondria]
   Genes: ALDH3A1

50. (No2) (HMR_4687No2)
   5.2411e-06 prot_P30838 [extracellular] + pmet_HMR_4687 [mitochondria] => H2O [mitochondria] + NADP+ [mitochondria] + phenylacetaldehyde [mitochondria]
   Genes: ALDH3A1

51. (No2) (HMR_4685No2)
   6.132e-06 prot_P30838 [extracellular] + pmet_HMR_4685 [mitochondria] => H+ [mitochondria] + NADH [mitochondria] + phenylacetate [mitochondria]
   Genes: ALDH3A1